Pathway: Microbial metabolism in diverse environments - Sinorhizobium meliloti AK83 (part 2 of 2)
KEGG pathway smk01120
Organism: Sinorhizobium meliloti AK83 (Prokaryotes > Bacteria > Alphaproteobacteria > Sinorhizobium)
Derived from the reference map by orthology, which does not show that the pathway is active here.

Further reactions:
- L-Glutamate <=> 2-Oxoglutarate. L-Glutamate + NAD+ + H2O <=> 2-Oxoglutarate + Ammonia + NADH + H+ (R00243, EC 1.4.1.2). Catalysed by glutamate dehydrogenase: Sinme_3311.
- 2-Oxoglutarate <=> Succinyl-CoA. 2-Oxoglutarate + CoA + NAD+ <=> Succinyl-CoA + CO2 + NADH + H+ (R08549, EC 1.2.1.105). Catalysed by 2-oxoglutarate dehydrogenase E1 component: Sinme_3106; dihydrolipoyl dehydrogenase: Sinme_1251, Sinme_2991, Sinme_3101; 2-oxoglutarate dehydrogenase E2 component (dihydrolipoamide succinyltransferase): Sinme_3105, Sinme_4151.
- 4-Aminobutanoate <=> Succinate semialdehyde. 4-Aminobutanoate + 2-Oxoglutarate <=> Succinate semialdehyde + L-Glutamate (R01648, EC 2.6.1.19). Catalysed by 4-aminobutyrate aminotransferase: Sinme_4852.
- 4-Aminobutanoate <=> Succinate semialdehyde. 4-Aminobutanoate + Pyruvate <=> Succinate semialdehyde + L-Alanine (R10178, EC 2.6.1.96). Catalysed by 4-aminobutyrate---pyruvate transaminase: Sinme_3799.
- L-Glutamate <=> L-Glutamyl-tRNA(Glu). tRNA(Glu) + L-Glutamate + ATP <=> L-Glutamyl-tRNA(Glu) + Diphosphate + AMP (R05578, EC 6.1.1.17). Catalysed by glutamyl-tRNA synthetase: Sinme_2957.
- (S)-4-Amino-5-oxopentanoate <=> 5-Aminolevulinate. 5-Aminolevulinate <=> (S)-4-Amino-5-oxopentanoate (R02272, EC 5.4.3.8). Catalysed by glutamate-1-semialdehyde 2,1-aminomutase: Sinme_5752.
- 5-Aminolevulinate <=> Porphobilinogen. 2 5-Aminolevulinate <=> Porphobilinogen + 2 H2O (R00036, EC 4.2.1.24). Catalysed by porphobilinogen synthase: Sinme_1001.
- Porphobilinogen <=> Hydroxymethylbilane. 4 Porphobilinogen + H2O <=> Hydroxymethylbilane + 4 Ammonia (R00084, EC 2.5.1.61). Catalysed by hydroxymethylbilane synthase: Sinme_3132.
- Hydroxymethylbilane <=> Uroporphyrinogen III. Hydroxymethylbilane <=> Uroporphyrinogen III + H2O (R03165, EC 4.2.1.75). Catalysed by uroporphyrinogen-III synthase: Sinme_3133.
- Uroporphyrinogen III <=> Precorrin 2. 2 S-Adenosyl-L-methionine + Uroporphyrinogen III <=> 2 S-Adenosyl-L-homocysteine + Precorrin 2 (R03194, EC 2.1.1.107). Catalysed by uroporphyrin-III C-methyltransferase / precorrin-2 dehydrogenase / sirohydrochlorin ferrochelatase: Sinme_1270, Sinme_4605; uroporphyrin-III C-methyltransferase: Sinme_1917.
- Precorrin 2 <=> Sirohydrochlorin. Precorrin 2 + NAD+ <=> Sirohydrochlorin + NADH + H+ (R03947, EC 1.3.1.76). Catalysed by uroporphyrin-III C-methyltransferase / precorrin-2 dehydrogenase / sirohydrochlorin ferrochelatase: Sinme_1270, Sinme_4605.
- Isocitrate <=> Glyoxylate. Isocitrate <=> Succinate + Glyoxylate (R00479, EC 4.1.3.1). Catalysed by isocitrate/methylisocitrate lyase: Sinme_0415.
- 3-Phospho-D-glycerate <=> 3-Phosphonooxypyruvate. 3-Phospho-D-glycerate + NAD+ <=> 3-Phosphonooxypyruvate + NADH + H+ (R01513, EC 1.1.1.95). Catalysed by D-3-phosphoglycerate dehydrogenase / 2-oxoglutarate reductase: Sinme_2214, Sinme_2608, Sinme_2785, Sinme_5925.
- Glycerone phosphate <=> Methylglyoxal. Glycerone phosphate <=> Methylglyoxal + Orthophosphate (R01016, EC 4.2.3.3). Catalysed by methylglyoxal synthase: Sinme_3488.
- D-Fructose 6-phosphate <=> D-Erythrose 4-phosphate. D-Fructose 6-phosphate + Orthophosphate <=> Acetyl phosphate + D-Erythrose 4-phosphate + H2O (R00761, EC 4.1.2.22). Catalysed by xylulose-5-phosphate/fructose-6-phosphate phosphoketolase: Sinme_3437.
- D-Fructose 6-phosphate <=> D-Fructose 1,6-bisphosphate. Diphosphate + D-Fructose 6-phosphate <=> Orthophosphate + D-Fructose 1,6-bisphosphate (R00764, EC 2.7.1.90). Catalysed by diphosphate-dependent phosphofructokinase: Sinme_2170.
- D-Ribose 5-phosphate <=> 5-Phospho-alpha-D-ribose 1-diphosphate. ATP + D-Ribose 5-phosphate <=> AMP + 5-Phospho-alpha-D-ribose 1-diphosphate (R01049, EC 2.7.6.1). Catalysed by ribose-phosphate pyrophosphokinase: Sinme_2393.
- D-Lysine <=> 6-Amino-2-oxohexanoate. D-Lysine + 2-Oxo acid <=> 6-Amino-2-oxohexanoate + D-Amino acid (R02851, EC 2.6.1.21). Catalysed by D-alanine transaminase: Sinme_1264, Sinme_5456.
- L-Serine <=> O-Acetyl-L-serine. L-Serine + Acetyl-CoA <=> O-Acetyl-L-serine + CoA (R00586, EC 2.3.1.30). Catalysed by serine O-acetyltransferase: Sinme_1286.
- Hydrogen sulfide + O-Acetyl-L-serine <=> Acetate + L-Cysteine. O-Acetyl-L-serine + Hydrogen sulfide <=> L-Cysteine + Acetate (R00897, EC 2.5.1.47). Catalysed by cysteine synthase: Sinme_1520, Sinme_3670.
- L-Serine <=> 5,10-Methylenetetrahydromethanopterin. L-Serine + 5,6,7,8-Tetrahydromethanopterin <=> 5,10-Methylenetetrahydromethanopterin + Glycine + H2O (R09099, EC 2.1.2.1). Catalysed by glycine hydroxymethyltransferase: Sinme_1005, Sinme_6631, Sinme_6660.
- 2-Phospho-D-glycerate <=> 3-Phospho-D-glycerate (R01518, EC 5.4.2.11). Catalysed by 2,3-bisphosphoglycerate-dependent phosphoglycerate mutase: Sinme_3492.
- alpha-D-Glucose 6-phosphate <=> beta-D-Fructose 6-phosphate (R02740, EC 5.3.1.9). Catalysed by glucose-6-phosphate isomerase: Sinme_0121; glucose-6-phosphate isomerase, archaeal: Sinme_2605, Sinme_4567.
- Homogentisate <=> 4-Maleylacetoacetate. Homogentisate + Oxygen <=> 4-Maleylacetoacetate (R02519, EC 1.13.11.5). Catalysed by homogentisate 1,2-dioxygenase: Sinme_2995.
- 4-Maleylacetoacetate <=> 4-Fumarylacetoacetate (R03181, EC 5.2.1.2). Catalysed by maleylacetoacetate isomerase: Sinme_2993.
- 3-Fumarylpyruvate <=> Fumarate + Pyruvate. 3-Fumarylpyruvate + H2O <=> Fumarate + Pyruvate (R01085, EC 3.7.1.20). Catalysed by fumarylpyruvate hydrolase: Sinme_1881.
- 4-Hydroxybenzoate <=> Phenol. 4-Hydroxybenzoate <=> Phenol + CO2 (R01238, EC 4.1.1.61). Catalysed by flavin prenyltransferase: Sinme_4032.
- 3,4-Dihydroxybenzoate <=> 3-Carboxy-cis,cis-muconate. 3,4-Dihydroxybenzoate + Oxygen <=> 3-Carboxy-cis,cis-muconate (R01631, EC 1.13.11.3). Catalysed by protocatechuate 3,4-dioxygenase, alpha subunit: Sinme_4254; protocatechuate 3,4-dioxygenase, beta subunit: Sinme_4253.
- Formate <=> CO2. Formate + NAD+ <=> H+ + CO2 + NADH (R00519, EC 1.17.1.9). Catalysed by formate dehydrogenase: Sinme_5595; formate dehydrogenase major subunit: Sinme_3061, Sinme_5505; formate dehydrogenase iron-sulfur subunit: Sinme_3063, Sinme_5504; formate dehydrogenase subunit delta: Sinme_3059; formate dehydrogenase subunit gamma: Sinme_3064, Sinme_5503.
- 4-Hydroxybenzoate <=> 3,4-Dihydroxybenzoate. 4-Hydroxybenzoate + Oxygen + NADPH + H+ <=> 3,4-Dihydroxybenzoate + NADP+ + H2O (R01298, EC 1.14.13.2). Catalysed by p-hydroxybenzoate 3-monooxygenase: Sinme_4246.
- 2,3-Dihydroxytoluene <=> 2-Hydroxy-6-keto-2,4-heptadienoate. 2,3-Dihydroxytoluene + Oxygen <=> 2-Hydroxy-6-keto-2,4-heptadienoate (R04089, EC 1.13.11.2). Catalysed by catechol 2,3-dioxygenase: Sinme_0695.
- Formaldehyde <=> S-(Hydroxymethyl)glutathione. Glutathione + Formaldehyde <=> S-(Hydroxymethyl)glutathione (R06982, EC 4.4.1.22). Catalysed by S-(hydroxymethyl)glutathione synthase: Sinme_3979.
- S-(Hydroxymethyl)glutathione <=> S-Formylglutathione. S-(Hydroxymethyl)glutathione + NAD+ <=> S-Formylglutathione + NADH + H+ (R06983, EC 1.1.1.284). Catalysed by S-(hydroxymethyl)glutathione dehydrogenase / alcohol dehydrogenase: Sinme_1188, Sinme_3996.
- S-Formylglutathione <=> Formate. S-Formylglutathione + H2O <=> Formate + Glutathione (R00527, EC 3.1.2.12). Catalysed by S-formylglutathione hydrolase: Sinme_1185, Sinme_3995.
- Methylamine <=> N-Methyl-L-glutamate. Methylamine + L-Glutamate <=> Ammonia + N-Methyl-L-glutamate (R01586, EC 2.1.1.21). Catalysed by methylamine---glutamate N-methyltransferase subunit A: Sinme_3418; methylamine---glutamate N-methyltransferase subunit B: Sinme_3419; methylamine---glutamate N-methyltransferase subunit C: Sinme_3420.
- N-Methyl-L-glutamate <=> Formaldehyde. N-Methyl-L-glutamate + Acceptor + H2O <=> L-Glutamate + Formaldehyde + Reduced acceptor (R00609, EC 1.5.99.5). Catalysed by methylglutamate dehydrogenase subunit A: Sinme_3416; methylglutamate dehydrogenase subunit B: Sinme_3415; methylglutamate dehydrogenase subunit C: Sinme_3414; methylglutamate dehydrogenase subunit D: Sinme_3413.
- D-Gluconic acid <=> 6-Phospho-D-gluconate. ATP + D-Gluconic acid <=> ADP + 6-Phospho-D-gluconate (R01737, EC 2.7.1.12). Catalysed by gluconokinase: Sinme_5001.
- 2-Dehydro-3-deoxy-D-gluconate <=> (4S)-4,6-Dihydroxy-2,5-dioxohexanoate. 2-Dehydro-3-deoxy-D-gluconate + NAD+ <=> (4S)-4,6-Dihydroxy-2,5-dioxohexanoate + NADH + H+ (R01542, EC 1.1.1.127). Catalysed by 2-dehydro-3-deoxy-D-gluconate 5-dehydrogenase: Sinme_4784.
- L-Aspartate 4-semialdehyde <=> (2S,4S)-4-Hydroxy-2,3,4,5-tetrahydrodipicolinate. L-Aspartate 4-semialdehyde + Pyruvate <=> (2S,4S)-4-Hydroxy-2,3,4,5-tetrahydrodipicolinate + H2O (R10147, EC 4.3.3.7). Catalysed by 4-hydroxy-tetrahydrodipicolinate synthase: Sinme_0853, Sinme_4027, Sinme_4397, Sinme_6499.
- 5-Hydroxyectoine <=> (2S,3S)-2-Acetamido-3-hydroxy-4-aminobutyrate. 5-Hydroxyectoine + H2O <=> (2S,3S)-2-Acetamido-3-hydroxy-4-aminobutyrate (R13638, EC 3.5.4.44). Catalysed by ectoine hydrolase: Sinme_3746.
- (2S,3S)-2-Acetamido-3-hydroxy-4-aminobutyrate <=> 4-Amino-L-allothreonine. (2S,3S)-2-Acetamido-3-hydroxy-4-aminobutyrate + H2O <=> 4-Amino-L-allothreonine + Acetate (R13639, EC 3.5.1.125). Catalysed by N2-acetyl-L-2,4-diaminobutanoate deacetylase: Sinme_3745.
- 3-Hydroxypimeloyl-CoA <=> 3-Oxopimeloyl-CoA. 3-Hydroxypimeloyl-CoA + NAD+ <=> 3-Oxopimeloyl-CoA + NADH + H+ (R05305, EC 1.1.1.35). Catalysed by 3-hydroxyacyl-CoA dehydrogenase / enoyl-CoA hydratase / 3-hydroxybutyryl-CoA epimerase: Sinme_0176; 3-hydroxyacyl-CoA dehydrogenase: Sinme_4193.
- Dimethylamine <=> Methylamine. Dimethylamine + H2O + Electron-transferring flavoprotein <=> Methylamine + Formaldehyde + Reduced electron-transferring flavoprotein (R01588, EC 1.5.8.1). Catalysed by dimethylamine/trimethylamine dehydrogenase: Sinme_5357.
- Trimethylamine <=> Dimethylamine. Trimethylamine + H2O + Electron-transferring flavoprotein <=> Dimethylamine + Formaldehyde + Reduced electron-transferring flavoprotein (R02511, EC 1.5.8.2). Catalysed by dimethylamine/trimethylamine dehydrogenase: Sinme_5357.
- Xanthine <=> Urate. Xanthine + NAD+ + H2O <=> Urate + NADH + H+ (R02103, EC 1.17.1.4). Catalysed by xanthine dehydrogenase molybdenum-binding subunit: Sinme_4035; xanthine dehydrogenase YagR molybdenum-binding subunit: Sinme_3783, Sinme_4716, Sinme_4792, Sinme_5532; xanthine dehydrogenase YagS FAD-binding subunit: Sinme_3782, Sinme_4715, Sinme_4793, Sinme_5533; xanthine dehydrogenase small subunit: Sinme_4581, Sinme_4915; xanthine dehydrogenase large subunit: Sinme_4580, Sinme_4914; xanthine dehydrogenase YagT iron-sulfur-binding subunit: Sinme_3781, Sinme_4714, Sinme_4794, Sinme_5534.
- 5-Hydroxyisourate <=> 5-Hydroxy-2-oxo-4-ureido-2,5-dihydro-1H-imidazole-5-carboxylate. 5-Hydroxyisourate + H2O <=> 5-Hydroxy-2-oxo-4-ureido-2,5-dihydro-1H-imidazole-5-carboxylate (R06601, EC 3.5.2.17). Catalysed by 5-hydroxyisourate hydrolase: Sinme_4552, Sinme_4916.
- (S)-Allantoin <=> Allantoate. (S)-Allantoin + H2O <=> Allantoate (R02425, EC 3.5.2.5). Catalysed by allantoinase: Sinme_4549, Sinme_4917.
- Allantoate <=> (S)-Ureidoglycolate + Urea. Allantoate + H2O <=> (S)-Ureidoglycolate + Urea (R02422, EC 3.5.3.4). Catalysed by allantoicase: Sinme_4918.
- Urea <=> HCO3- + Ammonia. Urea + 2 H2O <=> HCO3- + 2 Ammonia (R13420, EC 3.5.1.5). Catalysed by urease subunit alpha: Sinme_2519; urease subunit beta: Sinme_2522; urease subunit gamma: Sinme_2524.
- Ammonia <=> L-Glutamine. ATP + L-Glutamate + Ammonia <=> ADP + Orthophosphate + L-Glutamine (R00253, EC 6.3.1.2). Catalysed by glutamine synthetase: Sinme_0399, Sinme_1542, Sinme_2193, Sinme_2556, Sinme_2630, Sinme_3421, Sinme_4297, Sinme_6715, Sinme_6734.
- (S)-Ureidoglycine <=> (S)-Ureidoglycolate. (S)-Ureidoglycine + H2O <=> (S)-Ureidoglycolate + Ammonia (R05554, EC 3.5.3.26). Catalysed by (S)-ureidoglycine aminohydrolase: Sinme_4344.
- (S)-Allantoin <=> (R)(-)-Allantoin (R03925, EC 5.1.99.3). Catalysed by allantoin racemase: Sinme_2653, Sinme_6095.
- Urate <=> 5-Hydroxyisourate. Urate + NADH + H+ + Oxygen <=> 5-Hydroxyisourate + NAD+ + H2O (R09514, EC 1.14.13.113). Catalysed by FAD-dependent urate hydroxylase: Sinme_3892.
- Acrylic acid <=> Propenoyl-CoA. Acetyl-CoA + Acrylic acid <=> Acetate + Propenoyl-CoA (R05509, EC 2.8.3.12). Catalysed by glutaconate CoA-transferase, subunit A: Sinme_4242; glutaconate CoA-transferase, subunit B: Sinme_4241.
- Acrylic acid <=> Acrylamide. Acrylic acid + Ammonia <=> Acrylamide + H2O (R05551, EC 3.5.1.4). Catalysed by amidase: Sinme_5525, Sinme_5947, Sinme_6750.
- Acrylamide <=> Acrylonitrile. Acrylamide <=> Acrylonitrile + H2O (R05379, EC 4.2.1.84). Catalysed by nitrile hydratase subunit alpha: Sinme_2084; nitrile hydratase subunit beta: Sinme_2083.
- 3'-Phosphoadenylyl sulfate <=> Adenylyl sulfate. 3'-Phosphoadenylyl sulfate + H2O <=> Adenylyl sulfate + Orthophosphate (R00508, EC 3.1.3.7). Catalysed by 3'(2'), 5'-bisphosphate nucleotidase: Sinme_2535, Sinme_4971.
- Sulfite <=> Sulfate. Sulfite + Oxygen + H2O <=> Sulfate + Hydrogen peroxide (R00533, EC 1.8.3.1). Catalysed by sulfite oxidase: Sinme_2886.
- O-Succinyl-L-homoserine + Hydrogen sulfide <=> L-Homocysteine + Succinate (R01288, EC 2.5.1.48, 2.5.1.-). Catalysed by cystathionine gamma-synthase: Sinme_3407; O-succinylhomoserine sulfhydrylase: Sinme_0166.
- Nitrogen <=> Ammonia. 16 ATP + Nitrogen + 8 Reduced ferredoxin + 8 H+ + 16 H2O <=> 16 Orthophosphate + 16 ADP + 8 Oxidized ferredoxin + 2 Ammonia + Hydrogen (R05185, EC 1.18.6.1). Catalysed by nitrogenase molybdenum-iron protein alpha chain: Sinme_6351; nitrogenase iron protein NifH: Sinme_6352; nitrogenase molybdenum-iron protein beta chain: Sinme_6350.
- Thiosulfate <=> Sulfite. Thiosulfate + Cyanide ion <=> Sulfite + Thiocyanate (R01931, EC 2.8.1.1). Catalysed by thiosulfate/3-mercaptopyruvate sulfurtransferase: Sinme_1522, Sinme_4723.
- Parapyruvate <=> Pyruvate. Parapyruvate <=> 2 Pyruvate (R00008, EC 4.1.3.17). Catalysed by 4-hydroxy-4-methyl-2-oxoglutarate aldolase: Sinme_1669.
- D-Glucose 1-phosphate <=> UDP-glucose. UTP + D-Glucose 1-phosphate <=> Diphosphate + UDP-glucose (R00289, EC 2.7.7.9). Catalysed by UTP--glucose-1-phosphate uridylyltransferase: Sinme_2862, Sinme_4630.
- UDP-glucose <=> UDP-glucuronate. UDP-glucose + H2O + 2 NAD+ <=> UDP-glucuronate + 2 NADH + 2 H+ (R00286, EC 1.1.1.22). Catalysed by UDPglucose 6-dehydrogenase: Sinme_0876.
- 4-Carboxy-4-hydroxy-2-oxoadipate <=> Pyruvate + Oxaloacetate. 4-Carboxy-4-hydroxy-2-oxoadipate <=> Oxaloacetate + Pyruvate (R00350, EC 4.1.3.17). Catalysed by 4-hydroxy-4-methyl-2-oxoglutarate aldolase: Sinme_1669.
- O-Phospho-L-serine <=> L-Serine. O-Phospho-L-serine + H2O <=> L-Serine + Orthophosphate (R00582, EC 3.1.3.3). Catalysed by phosphoserine phosphatase: Sinme_2097.
- Ethanol <=> Acetaldehyde. Ethanol + NADP+ <=> Acetaldehyde + NADPH + H+ (R00746, EC 1.1.1.2). Catalysed by alcohol dehydrogenase (NADP+): Sinme_2747.
- Ethanol <=> Acetaldehyde. Ethanol + NAD+ <=> Acetaldehyde + NADH + H+ (R00754, EC 1.1.1.1). Catalysed by alcohol dehydrogenase: Sinme_0680; S-(hydroxymethyl)glutathione dehydrogenase / alcohol dehydrogenase: Sinme_1188, Sinme_3996.
- D-Fructose 1-phosphate <=> Glycerone phosphate. D-Fructose 1-phosphate <=> Glycerone phosphate + D-Glyceraldehyde (R02568, EC 4.1.2.13). Catalysed by fructose-bisphosphate aldolase, class I: Sinme_2822; fructose-bisphosphate aldolase, class II: Sinme_3973, Sinme_4846.
- alpha-D-Glucose <=> beta-D-Glucose (R01602, EC 5.1.3.3). Catalysed by aldose 1-epimerase: Sinme_3177, Sinme_5466.
- D-Glucono-1,5-lactone <=> D-Gluconic acid. D-Glucono-1,5-lactone + H2O <=> D-Gluconic acid (R01519, EC 3.1.1.17). Catalysed by gluconolactonase: Sinme_3731, Sinme_5391.
- beta-D-Glucose <=> beta-D-Glucose 6-phosphate. ATP + beta-D-Glucose <=> ADP + beta-D-Glucose 6-phosphate (R01600, EC 2.7.1.2). Catalysed by glucokinase: Sinme_3489.
- alpha-D-Glucose <=> alpha-D-Glucose 6-phosphate. ATP + alpha-D-Glucose <=> ADP + alpha-D-Glucose 6-phosphate (R01786, EC 2.7.1.2). Catalysed by glucokinase: Sinme_3489.
- D-Glucose 1-phosphate <=> alpha-D-Glucose 6-phosphate (R00959, EC 5.4.2.2). Catalysed by phosphoglucomutase: Sinme_2901.
- myo-Inositol <=> 2,4,6/3,5-Pentahydroxycyclohexanone. myo-Inositol + NAD+ <=> 2,4,6/3,5-Pentahydroxycyclohexanone + NADH + H+ (R01183, EC 1.1.1.18). Catalysed by myo-inositol 2-dehydrogenase / D-chiro-inositol 1-dehydrogenase: Sinme_4524.
- 2,4,6/3,5-Pentahydroxycyclohexanone <=> 3D-3,5/4-Trihydroxycyclohexane-1,2-dione. 2,4,6/3,5-Pentahydroxycyclohexanone <=> 3D-3,5/4-Trihydroxycyclohexane-1,2-dione + H2O (R02782, EC 4.2.1.44). Catalysed by inosose dehydratase: Sinme_3682.
- 3D-3,5/4-Trihydroxycyclohexane-1,2-dione <=> 5-Deoxy-D-glucuronate. 3D-3,5/4-Trihydroxycyclohexane-1,2-dione + H2O <=> 5-Deoxy-D-glucuronate (R08603, EC 3.7.1.22). Catalysed by 3D-(3,5/4)-trihydroxycyclohexane-1,2-dione acylhydrolase (decyclizing): Sinme_3683.
- 5-Deoxy-D-glucuronate <=> 2-Deoxy-5-keto-D-gluconic acid (R08503, EC 5.3.1.30). Catalysed by 5-deoxy-glucuronate isomerase: Sinme_3681.
- 2-Deoxy-5-keto-D-gluconic acid <=> 2-Deoxy-5-keto-D-gluconic acid 6-phosphate. 2-Deoxy-5-keto-D-gluconic acid + ATP <=> 2-Deoxy-5-keto-D-gluconic acid 6-phosphate + ADP (R05661, EC 2.7.1.92). Catalysed by 5-dehydro-2-deoxygluconokinase: Sinme_3684.
- Benzoyl phosphate <=> Benzoate. Benzoyl phosphate + H2O <=> Benzoate + Orthophosphate (R01421, EC 3.6.1.7). Catalysed by acylphosphatase: Sinme_4239.
- D-Glucuronate <=> D-Fructuronate (R01482, EC 5.3.1.12). Catalysed by glucuronate isomerase: Sinme_4778.
- Pyridoxine <=> Pyridoxal. Pyridoxine + NADP+ <=> Pyridoxal + NADPH + H+ (R01708, EC 1.1.1.65). Catalysed by pyridoxine 4-dehydrogenase: Sinme_5856.
- Pyridoxamine <=> Pyridoxal. Pyridoxamine + H2O + Oxygen <=> Pyridoxal + Ammonia + Hydrogen peroxide (R01710, EC 1.4.3.5). Catalysed by pyridoxamine 5'-phosphate oxidase: Sinme_0602.
- Pyridoxine <=> Pyridoxal. Pyridoxine + Oxygen <=> Pyridoxal + Hydrogen peroxide (R01711, EC 1.4.3.5). Catalysed by pyridoxamine 5'-phosphate oxidase: Sinme_0602.
- L-Homoserine <=> O-Phospho-L-homoserine. ATP + L-Homoserine <=> ADP + O-Phospho-L-homoserine (R01771, EC 2.7.1.39). Catalysed by homoserine kinase type II: Sinme_0621.
- O-Phospho-L-homoserine <=> L-Threonine. O-Phospho-L-homoserine + H2O <=> L-Threonine + Orthophosphate (R01466, EC 4.2.3.1). Catalysed by threonine synthase: Sinme_0629.
- L-Threonine <=> Glycine. L-Threonine <=> Glycine + Acetaldehyde (R00751, EC 4.1.2.48). Catalysed by threonine aldolase: Sinme_2867.
- L-Homoserine <=> L-Aspartate 4-semialdehyde. L-Homoserine + NAD+ <=> L-Aspartate 4-semialdehyde + NADH + H+ (R01773, EC 1.1.1.3). Catalysed by homoserine dehydrogenase: Sinme_1626.
- L-Homoserine <=> L-Aspartate 4-semialdehyde. L-Homoserine + NADP+ <=> L-Aspartate 4-semialdehyde + NADPH + H+ (R01775, EC 1.1.1.3). Catalysed by homoserine dehydrogenase: Sinme_1626.
- L-Homoserine <=> O-Succinyl-L-homoserine. Succinyl-CoA + L-Homoserine <=> CoA + O-Succinyl-L-homoserine (R01777, EC 2.3.1.46). Catalysed by homoserine O-succinyltransferase/O-acetyltransferase: Sinme_3176.
- Pectate <=> 4-(4-Deoxy-alpha-D-gluc-4-enuronosyl)-D-galacturonate. Pectate <=> 4-(4-Deoxy-alpha-D-gluc-4-enuronosyl)-D-galacturonate + Pectate (R02361, EC 4.2.2.2). Catalysed by pectate lyase: Sinme_4960.
- L-Rhamnose <=> L-Rhamnulose (R02437, EC 5.3.1.14). Catalysed by L-rhamnose isomerase / sugar isomerase: Sinme_0319.
- 2,4-Diketo-3-deoxy-L-fuconate <=> (S)-Lactate. 2,4-Diketo-3-deoxy-L-fuconate + H2O <=> (S)-Lactate + Pyruvate (R10691, EC 3.7.1.26). Catalysed by 2,4-didehydro-3-deoxy-L-rhamnonate hydrolase: Sinme_5007.
- D-Mannonate <=> D-Fructuronate. D-Mannonate + NAD+ <=> D-Fructuronate + NADH + H+ (R02454, EC 1.1.1.57). Catalysed by fructuronate reductase: Sinme_4293.
- Trimethylamine N-oxide <=> Dimethylamine. Trimethylamine N-oxide <=> Dimethylamine + Formaldehyde (R02512, EC 4.1.2.32). Catalysed by trimethylamine-oxide aldolase: Sinme_3435.
- epsilon-Caprolactone <=> 6-Hydroxyhexanoic acid. epsilon-Caprolactone + H2O <=> 6-Hydroxyhexanoic acid (R03751, EC 3.1.1.17). Catalysed by gluconolactonase: Sinme_3731, Sinme_5391.
- N-Succinyl-LL-2,6-diaminoheptanedioate <=> LL-2,6-Diaminoheptanedioate. N-Succinyl-LL-2,6-diaminoheptanedioate + H2O <=> Succinate + LL-2,6-Diaminoheptanedioate (R02734, EC 3.5.1.18). Catalysed by succinyl-diaminopimelate desuccinylase: Sinme_0056, Sinme_6704.
- LL-2,6-Diaminoheptanedioate <=> meso-2,6-Diaminoheptanedioate (R02735, EC 5.1.1.7). Catalysed by diaminopimelate epimerase: Sinme_3236, Sinme_6638.
- meso-2,6-Diaminoheptanedioate <=> L-Lysine. meso-2,6-Diaminoheptanedioate <=> L-Lysine + CO2 (R00451, EC 4.1.1.20). Catalysed by diaminopimelate decarboxylase: Sinme_2704, Sinme_5187, Sinme_6637, Sinme_6863.
- L-Fuculose 1-phosphate <=> (S)-Lactaldehyde + Glycerone phosphate. L-Fuculose 1-phosphate <=> Glycerone phosphate + (S)-Lactaldehyde (R02262, EC 4.1.2.17). Catalysed by L-fuculose-phosphate aldolase: Sinme_2213, Sinme_3701.
- 2-Carboxy-2,5-dihydro-5-oxofuran-2-acetate <=> 3-Carboxy-cis,cis-muconate (R03307, EC 5.5.1.2). Catalysed by 3-carboxy-cis,cis-muconate cycloisomerase: Sinme_4255.
- 2-Carboxy-2,5-dihydro-5-oxofuran-2-acetate <=> 2-Oxo-2,3-dihydrofuran-5-acetate. 2-Carboxy-2,5-dihydro-5-oxofuran-2-acetate <=> 2-Oxo-2,3-dihydrofuran-5-acetate + CO2 (R03470, EC 4.1.1.44). Catalysed by 4-carboxymuconolactone decarboxylase: Sinme_4252, Sinme_5327, Sinme_6610.
- D-Allose <=> D-Allose 6-phosphate. ATP + D-Allose <=> ADP + D-Allose 6-phosphate (R03576, EC 2.7.1.55). Catalysed by allose kinase: Sinme_3196.
- D-Allose 6-phosphate <=> D-Allulose 6-phosphate (R09030, EC 5.3.1.6). Catalysed by ribose 5-phosphate isomerase B: Sinme_3807.
- 3-Hydroxy-3-(4-methylpent-3-en-1-yl)glutaryl-CoA <=> 7-Methyl-3-oxo-6-octenoyl-CoA. 3-Hydroxy-3-(4-methylpent-3-en-1-yl)glutaryl-CoA <=> 7-Methyl-3-oxo-6-octenoyl-CoA + Acetate (R08090, EC 4.1.3.4). Catalysed by hydroxymethylglutaryl-CoA lyase: Sinme_4996.
- (2E)-5-Methylhexa-2,4-dienoyl-CoA <=> 3-Hydroxy-5-methylhex-4-enoyl-CoA. (2E)-5-Methylhexa-2,4-dienoyl-CoA + H2O <=> 3-Hydroxy-5-methylhex-4-enoyl-CoA (R08093, EC 4.2.1.17). Catalysed by enoyl-CoA hydratase: Sinme_3697; 3-hydroxyacyl-CoA dehydrogenase / enoyl-CoA hydratase / 3-hydroxybutyryl-CoA epimerase: Sinme_0176.
- 3-Hydroxy-5-methylhex-4-enoyl-CoA <=> 5-Methyl-3-oxo-4-hexenoyl-CoA. 3-Hydroxy-5-methylhex-4-enoyl-CoA + NAD+ <=> 5-Methyl-3-oxo-4-hexenoyl-CoA + NADH + H+ (R08094, EC 1.1.1.35). Catalysed by 3-hydroxyacyl-CoA dehydrogenase / enoyl-CoA hydratase / 3-hydroxybutyryl-CoA epimerase: Sinme_0176.
- 2-Aminoethylphosphonate <=> Phosphonoacetaldehyde. 2-Aminoethylphosphonate + Pyruvate <=> Phosphonoacetaldehyde + L-Alanine (R04152, EC 2.6.1.37). Catalysed by 2-aminoethylphosphonate-pyruvate transaminase: Sinme_4734.
- O-Phospho-L-serine <=> 3-Phosphonooxypyruvate. O-Phospho-L-serine + 2-Oxoglutarate <=> 3-Phosphonooxypyruvate + L-Glutamate (R04173, EC 2.6.1.52). Catalysed by phosphoserine aminotransferase: Sinme_2786.
- 2,3,4,5-Tetrahydrodipicolinate <=> (2S,4S)-4-Hydroxy-2,3,4,5-tetrahydrodipicolinate. 2,3,4,5-Tetrahydrodipicolinate + NAD+ + H2O <=> (2S,4S)-4-Hydroxy-2,3,4,5-tetrahydrodipicolinate + NADH + H+ (R04198, EC 1.17.1.8). Catalysed by 4-hydroxy-tetrahydrodipicolinate reductase: Sinme_3491.
- 2,3,4,5-Tetrahydrodipicolinate <=> (2S,4S)-4-Hydroxy-2,3,4,5-tetrahydrodipicolinate. 2,3,4,5-Tetrahydrodipicolinate + NADP+ + H2O <=> (2S,4S)-4-Hydroxy-2,3,4,5-tetrahydrodipicolinate + NADPH + H+ (R04199, EC 1.17.1.8). Catalysed by 4-hydroxy-tetrahydrodipicolinate reductase: Sinme_3491.
- 2,3,4,5-Tetrahydrodipicolinate <=> N-Succinyl-2-L-amino-6-oxoheptanedioate. Succinyl-CoA + 2,3,4,5-Tetrahydrodipicolinate + H2O <=> CoA + N-Succinyl-2-L-amino-6-oxoheptanedioate (R04365, EC 2.3.1.117). Catalysed by 2,3,4,5-tetrahydropyridine-2,6-dicarboxylate N-succinyltransferase: Sinme_0065.
- N-Succinyl-LL-2,6-diaminoheptanedioate <=> N-Succinyl-2-L-amino-6-oxoheptanedioate. N-Succinyl-LL-2,6-diaminoheptanedioate + 2-Oxoglutarate <=> N-Succinyl-2-L-amino-6-oxoheptanedioate + L-Glutamate (R04475, EC 2.6.1.17). Catalysed by acetylornithine/N-succinyldiaminopimelate aminotransferase: Sinme_0161.
- (1E,3E)-4-Hydroxybuta-1,3-diene-1,2,4-tricarboxylate <=> (1E)-4-Oxobut-1-ene-1,2,4-tricarboxylate. (1E)-4-Oxobut-1-ene-1,2,4-tricarboxylate <=> (1E,3E)-4-Hydroxybuta-1,3-diene-1,2,4-tricarboxylate (R07839, EC 5.3.2.8). Catalysed by 4-oxalomesaconate tautomerase: Sinme_1674.
- 3-Sulfocatechol <=> 2-Hydroxymuconate. 3-Sulfocatechol + Oxygen + H2O <=> 2-Hydroxymuconate + Sulfite (R07795, EC 1.13.11.2). Catalysed by catechol 2,3-dioxygenase: Sinme_0695.
- Chloroacetaldehyde <=> Chloroacetic acid. Chloroacetaldehyde + NAD+ + H2O <=> Chloroacetic acid + NADH + H+ (R05286, EC 1.2.1.3). Catalysed by aldehyde dehydrogenase (NAD+): Sinme_2553, Sinme_4900, Sinme_5516, Sinme_6222.
- Chloroacetic acid <=> Glycolate. Chloroacetic acid + H2O <=> Glycolate + Hydrochloric acid (R05287, EC 3.8.1.2). Catalysed by 2-haloacid dehalogenase: Sinme_0678, Sinme_6227.
- trans-3-Chloro-2-propene-1-ol <=> trans-3-Chloroallyl aldehyde. trans-3-Chloro-2-propene-1-ol + NAD+ <=> trans-3-Chloroallyl aldehyde + NADH + H+ (R05233, EC 1.1.1.1). Catalysed by alcohol dehydrogenase: Sinme_0680; S-(hydroxymethyl)glutathione dehydrogenase / alcohol dehydrogenase: Sinme_1188, Sinme_3996.
- trans-3-Chloroallyl aldehyde <=> trans-3-Chloroacrylic acid. trans-3-Chloroallyl aldehyde + H2O <=> trans-3-Chloroacrylic acid + 2 H+ (R05237, EC 1.2.1.3). Catalysed by aldehyde dehydrogenase (NAD+): Sinme_2553, Sinme_4900, Sinme_5516, Sinme_6222.
- cis-3-Chloro-2-propene-1-ol <=> cis-3-Chloroallyl aldehyde. cis-3-Chloro-2-propene-1-ol + NAD+ <=> cis-3-Chloroallyl aldehyde + NADH + H+ (R05234, EC 1.1.1.1). Catalysed by alcohol dehydrogenase: Sinme_0680; S-(hydroxymethyl)glutathione dehydrogenase / alcohol dehydrogenase: Sinme_1188, Sinme_3996.
- cis-3-Chloroallyl aldehyde <=> cis-3-Chloroacrylic acid. cis-3-Chloroallyl aldehyde + H2O <=> cis-3-Chloroacrylic acid + 2 H+ (R05238, EC 1.2.1.3). Catalysed by aldehyde dehydrogenase (NAD+): Sinme_2553, Sinme_4900, Sinme_5516, Sinme_6222.
- 3-Vinylcatechol <=> 2-Hydroxy-6-oxoocta-2,4,7-trienoate. 3-Vinylcatechol + Oxygen <=> 2-Hydroxy-6-oxoocta-2,4,7-trienoate (R05404, EC 1.13.11.2). Catalysed by catechol 2,3-dioxygenase: Sinme_0695.
- Phenylpropanoate <=> cis-3-(Carboxy-ethyl)-3,5-cyclo-hexadiene-1,2-diol. Phenylpropanoate + Oxygen + NADH + H+ <=> cis-3-(Carboxy-ethyl)-3,5-cyclo-hexadiene-1,2-diol + NAD+ (R06782, EC 1.14.12.19). Catalysed by 3-phenylpropionate/trans-cinnamate dioxygenase ferredoxin reductase component: Sinme_0500, Sinme_2573, Sinme_2577, Sinme_5131; 3-phenylpropionate/trans-cinnamate dioxygenase ferredoxin component: Sinme_2576, Sinme_5132.
- 4-Chlorocatechol <=> 5-Chloro-2-hydroxymuconic semialdehyde. 4-Chlorocatechol + Oxygen <=> 5-Chloro-2-hydroxymuconic semialdehyde (R05406, EC 1.13.11.2). Catalysed by catechol 2,3-dioxygenase: Sinme_0695.
- Lactoyl-CoA <=> (S)-Lactate. Lactoyl-CoA + Acetate <=> (S)-Lactate + Acetyl-CoA (R05508, EC 2.8.3.1). Catalysed by propionate CoA-transferase: Sinme_3296, Sinme_5962.
- D-Mannonate <=> 2-Dehydro-3-deoxy-D-gluconate. D-Mannonate <=> 2-Dehydro-3-deoxy-D-gluconate + H2O (R05606, EC 4.2.1.8). Catalysed by mannonate dehydratase: Sinme_3738.
- Trimethylamine N-oxide <=> Trimethylamine. Trimethylamine + NADPH + H+ + Oxygen <=> Trimethylamine N-oxide + NADP+ + H2O (R05623, EC 1.14.13.148). Catalysed by trimethylamine monooxygenase: Sinme_3434.
- 1-Hydroxymethylnaphthalene <=> 1-Naphthaldehyde. 1-Hydroxymethylnaphthalene + NAD+ <=> 1-Naphthaldehyde + NADH + H+ (R06917, EC 1.1.1.1). Catalysed by alcohol dehydrogenase: Sinme_0680; S-(hydroxymethyl)glutathione dehydrogenase / alcohol dehydrogenase: Sinme_1188, Sinme_3996.
- (2-Naphthyl)methanol <=> 2-Naphthaldehyde. (2-Naphthyl)methanol + NAD+ <=> 2-Naphthaldehyde + NADH + H+ (R06927, EC 1.1.1.1). Catalysed by alcohol dehydrogenase: Sinme_0680; S-(hydroxymethyl)glutathione dehydrogenase / alcohol dehydrogenase: Sinme_1188, Sinme_3996.
- Phenylacetonitrile <=> 2-Phenylacetamide. Phenylacetonitrile + H2O <=> 2-Phenylacetamide (R07854, EC 4.2.1.84). Catalysed by nitrile hydratase subunit alpha: Sinme_2084; nitrile hydratase subunit beta: Sinme_2083.
- 2-Phenylacetamide <=> Phenylacetic acid. 2-Phenylacetamide + H2O <=> Phenylacetic acid + Ammonia (R02540, EC 3.5.1.4). Catalysed by amidase: Sinme_5525, Sinme_5947, Sinme_6750.
- Bromoxynil <=> 3,5-Dibromo-4-hydroxybenzamide. Bromoxynil + H2O <=> 3,5-Dibromo-4-hydroxybenzamide (R07780, EC 4.2.1.84). Catalysed by nitrile hydratase subunit alpha: Sinme_2084; nitrile hydratase subunit beta: Sinme_2083.
- Benzonitrile <=> Benzamide. Benzonitrile + H2O <=> Benzamide (R05596, EC 4.2.1.84). Catalysed by nitrile hydratase subunit alpha: Sinme_2084; nitrile hydratase subunit beta: Sinme_2083.
- Benzamide <=> Benzoate. Benzamide + H2O <=> Benzoate + Ammonia (R05590, EC 3.5.1.4). Catalysed by amidase: Sinme_5525, Sinme_5947, Sinme_6750.
- Trinitrotoluene <=> 4-Hydroxylamino-2,6-dinitrotoluene. Trinitrotoluene + 2 NADPH + 2 H+ <=> 4-Hydroxylamino-2,6-dinitrotoluene + 2 NADP+ + H2O (R08014, EC 1.-.-.-). Catalysed by N-ethylmaleimide reductase: Sinme_1459.
- Trinitrotoluene <=> 4-Hydroxylamino-2,6-dinitrotoluene. Trinitrotoluene + 2 NADH + 2 H+ <=> 4-Hydroxylamino-2,6-dinitrotoluene + 2 NAD+ + H2O (R08017, EC 1.-.-.-). Catalysed by N-ethylmaleimide reductase: Sinme_1459.
- Trinitrotoluene <=> 2-Hydroxylamino-4,6-dinitrotoluene. Trinitrotoluene + 2 NADH + 2 H+ <=> 2-Hydroxylamino-4,6-dinitrotoluene + 2 NAD+ + H2O (R08042, EC 1.-.-.-). Catalysed by N-ethylmaleimide reductase: Sinme_1459.
- L-Fucose <=> L-Fucono-1,5-lactone. L-Fucose + NAD+ <=> L-Fucono-1,5-lactone + NADH + H+ (R08926, EC 1.1.1.122). Catalysed by D-threo-aldose 1-dehydrogenase: Sinme_3350, Sinme_5959.
- L-Fuconate <=> 2-Dehydro-3-deoxy-L-fuconate. L-Fuconate <=> 2-Dehydro-3-deoxy-L-fuconate + H2O (R03688, EC 4.2.1.68). Catalysed by L-fuconate dehydratase: Sinme_5006.
- 2-Dehydro-3-deoxy-L-fuconate <=> 2,4-Diketo-3-deoxy-L-fuconate. 2-Dehydro-3-deoxy-L-fuconate + NAD+ <=> 2,4-Diketo-3-deoxy-L-fuconate + NADH + H+ (R10690, EC 1.1.1.434). Catalysed by 2-dehydro-3-deoxy-L-fuconate 4-dehydrogenase: Sinme_5008.
- 1D-chiro-Inositol <=> 1-Keto-D-chiro-inositol. 1D-chiro-Inositol + NAD+ <=> 1-Keto-D-chiro-inositol + NADH + H+ (R09951, EC 1.1.1.369). Catalysed by myo-inositol 2-dehydrogenase / D-chiro-inositol 1-dehydrogenase: Sinme_4524.
- 1-Keto-D-chiro-inositol <=> 2,4,6/3,5-Pentahydroxycyclohexanone (R09952, EC 5.3.99.11). Catalysed by 2-keto-myo-inositol isomerase: Sinme_4317.
- Methanesulfonic acid <=> Sulfite. Methanesulfonic acid + Reduced FMN + Oxygen <=> FMN + Sulfite + H2O + Formaldehyde (R10206, EC 1.14.14.34, 1.14.14.5). Catalysed by FMN reductase: Sinme_4257.

Other genes on the map:
- Sinme_4783: 4-deoxy-L-threo-5-hexosulose-uronate ketol-isomerase [K01815; EC 5.3.1.17]
- Sinme_5381: 4-deoxy-L-threo-5-hexosulose-uronate ketol-isomerase [K01815; EC 5.3.1.17]
- Sinme_0112: RbsD or FucU transport [K02431; EC 5.1.3.29]
- Sinme_4899: RbsD or FucU transport [K02431; EC 5.1.3.29]
- Sinme_1719: ferredoxin [K04755]
- Sinme_4785: Cupin 2 conserved barrel domain protein [K26933; EC 4.2.99.25]

Modules complete in this genome:
- Pentose phosphate pathway (Pentose phosphate cycle) (M00004)
- Pentose phosphate pathway, oxidative phase, glucose-6P => ribulose-5P (M00006)
- Pentose phosphate pathway, non-oxidative phase, fructose-6P => ribose-5P (M00007)
- Entner-Doudoroff pathway, glucose-6P => glyceraldehyde-3P + pyruvate (M00008)
- Assimilatory nitrate reduction, nitrate => ammonia (M00531)
- Phosphate acetyltransferase-acetate kinase pathway, acetyl-CoA => acetate (M00579)
- Reductive pentose phosphate cycle (Calvin cycle) (M00165)
- CAM (Crassulacean acid metabolism), light (M00169)
- Nitrogen fixation, nitrogen => ammonia (M00175)
- Ectoine degradation, ectoine => aspartate (M00919)
